One subsystem of KBase model GCF_000177235.2, a genome-scale metabolic model of Evansella cellulosilytica DSM 2522: 3 reactions and 6 genes.
The model file names no subsystems; reactions are grouped by the subsystem or pathway that their identifiers have in BiGG, VMH, KEGG or MetaCyc, so a group may be only a fragment of its pathway.

reaction | equation | compartment | EC | gene rule | PMID
Lactose galactohydrolase | H2O + LACT ⇌ D-Glucose + Galactose | cytosol | 3.2.1.108, 3.2.1.23 | BCELL_RS06070 and BCELL_RS01525 and BCELL_RS05340 and BCELL_RS14660 | -
Acetyl-CoA:maltose O-acetyltransferase | Acetyl-CoA + Maltose → CoA + Acetyl-maltose | cytosol | 2.3.1.79 | BCELL_RS19790 | -
Arbutin 6-phosphate glucohydrolase | H2O + Arbutin-6P ⇌ D-glucose-6-phosphate + Quinol | cytosol | 3.2.1.86 | BCELL_RS13890 | -

Genes: BCELL_RS06070, BCELL_RS01525, BCELL_RS05340, BCELL_RS14660, BCELL_RS19790, BCELL_RS13890

Subsystem: Alternate Carbon Metabolism